1217716.3 (emmamglass/ProbioticsAndWomensHealth): Glutathione metabolism
Organism: Acinetobacter ursingii NIPH 706
9 reactions and 12 genes.
The model file names no subsystems; reactions are grouped by the subsystem or pathway that their identifiers have in BiGG, VMH, KEGG or MetaCyc, so a group may be only a fragment of its pathway.
The model names genes by KEGG entries, such as aci:ACIAD0485. These are probably homologs, not this organism's own genes.

1. (5-Glutamyl)-peptide:amino-acid 5-glutamyltransferase (rxn11997_c), EC 2.3.2.2
   R-S-Glutathione + H2O <-> R-S-Cysteinylglycine + L-Glutamate  (cytosol)
   Genes: aci:ACIAD0485

2. Gamma-Glutamylcysteine Synthetase (rxn27893_c), EC 6.3.2.2
   ATP + L-Glutamate + L-Cysteine -> gamma-Glutamylcysteine + ADP + Phosphate + H+  (cytosol)
   Genes: aug:URS_0992 or fre:Franean1_2292

3. Glutathione Synthase (rxn27892_c), EC 6.3.2.3
   ATP + Glycine + gamma-Glutamylcysteine -> ADP + Phosphate + GSH + H+  (cytosol)
   Genes: aug:URS_0960

4. GLUTATHIONE PEROXIDASE 6 (rxn33349_c), EC 1.11.1.9
   H2O2 + 2 GSH -> 2 H2O + Oxidized glutathione  (cytosol)
   Genes: aug:URS_0829 or aug:URS_2406

5. Glutathione:L-Amino-Acid 5-Glutamyltransferase (rxn05952_c), EC 2.3.2.2
   L-Amino acid + GSH <-> (5-L-Glutamyl)-L-amino acid + Cys-Gly  (cytosol)
   Genes: aci:ACIAD0485

6. L-cysteinylglycine dipeptidase (rxn32991_c), EC 3.4.11.1, 3.4.11.2, 3.4.11.23
   Cys-Gly + H2O <-> Glycine + L-Cysteine  (cytosol)
   Genes: aug:URS_0765 or aug:URS_2623 or aug:URS_3208 or tid:Thein_1728

7. Cytosol Aminopeptidase (rxn31689_c), EC 3.4.11.1, 3.4.11.2, 3.4.11.23
   R-S-Cysteinylglycine + H2O <-> R-S-Alanine + Glycine  (cytosol)
   Genes: aug:URS_0765 or aug:URS_2623 or aug:URS_3208 or tid:Thein_1728

8. Glutathione Gamma-Glutamylaminopeptidase (rxn33431_c), EC 2.3.2.2, 3.4.19.13
   H2O + GSH <-> L-Glutamate + Cys-Gly  (cytosol)
   Genes: aci:ACIAD0485

9. Isocitrate Dehydrogenase (Nadp+) (rxn33806_c), EC 1.1.1.42
   NADP + Isocitrate -> NADPH + CO2 + 2-Oxoglutarate  (cytosol)
   Genes: aug:URS_3281 or aug:URS_3284